One subsystem of SRR9220342.asm1 (Gibbons-Lab/2021_microbiome_course_data), a genome-scale metabolic model of an organism or community that the file does not name: 23 reactions and 31 genes.
The model file names no subsystems; reactions are grouped by the subsystem or pathway that their identifiers have in BiGG, VMH, KEGG or MetaCyc, so a group may be only a fragment of its pathway.

1. L 3 aminoisobutyrate transaminase
   L-Alanine + (S)-Methylmalonate semialdehyde <-> L-3-Amino-isobutanoate + Pyruvate  (cytosol)
   Genes: k141_236_2

2. 2-aceto-2-hydroxybutanoate synthase, EC 2.2.1.6
   2-Oxobutanoate + H+ + Pyruvate -> (S)-2-Aceto-2-hydroxybutanoate + CO2  (cytosol)
   Genes: k141_195_5 or k141_27_8 or k141_77_195 or k141_77_196 or (k141_109_29 and k141_109_30) or (k141_195_5 and k141_195_6) or (k141_195_5 and k141_77_196) or (k141_236_104 and k141_77_196) or (k141_27_8 and k141_77_196) or (k141_77_195 and k141_77_196)

3. Ketol-acid reductoisomerase (2-Acetolactate), EC 1.1.1.86
   (S)-2-Aceto-2-hydroxybutanoate + H+ + NADPH <-> (R)-2,3-Dihydroxy-3-methylpentanoate + NADP+  (cytosol)
   Genes: k141_195_11

4. Dihydroxy-acid dehydratase (2,3-dihydroxy-3-methylpentanoate), EC 4.2.1.9
   (R)-2,3-Dihydroxy-3-methylpentanoate -> (S)-3-Methyl-2-oxopentanoate + H2O  (cytosol)
   Genes: k141_187_112 or k141_195_8

5. Isoleucine transaminase, EC 2.6.1.42
   2-Oxoglutarate + L-Isoleucine <-> (S)-3-Methyl-2-oxopentanoate + L-Glutamate  (cytosol)
   Genes: k141_195_7 or k141_207_65

6. Leucine transaminase, EC 2.6.1.42, 2.6.1.6, 2.6.1.67
   2-Oxoglutarate + L-Leucine <-> 4-Methyl-2-oxopentanoate + L-Glutamate  (cytosol)
   Genes: k141_195_7 or k141_207_65

7. Leucine transaminase (irreversible), EC 2.6.1.42, 2.6.1.6, 2.6.1.67
   4-Methyl-2-oxopentanoate + L-Glutamate -> 2-Oxoglutarate + L-Leucine  (cytosol)
   Genes: k141_195_7 or k141_84_30

8. Valine transaminase, EC 2.6.1.42, 2.6.1.6
   2-Oxoglutarate + L-Valine <-> 3-Methyl-2-oxobutanoate + L-Glutamate  (cytosol)
   Genes: k141_195_7 or k141_207_65

9. 2-isopropylmalate synthase, EC 2.3.3.13
   3-Methyl-2-oxobutanoate + Acetyl-CoA + H2O -> 3-Carboxy-3-hydroxy-4-methylpentanoate + CoA + H+  (cytosol)
   Genes: k141_77_193

10. 2-isopropylmalate hydratase, EC 4.2.1.33
   2-Isopropylmaleate + H2O <-> 3-Carboxy-3-hydroxy-4-methylpentanoate  (cytosol)
   Genes: k141_77_190 or k141_77_191 or (k141_77_190 and k141_77_191)

11. Valine-pyruvate aminotransferase, EC 2.6.1.66
   3-Methyl-2-oxobutanoate + L-Alanine <-> Pyruvate + L-Valine  (cytosol)
   Genes: k141_117_36

12. Acetolactate synthase, EC 2.2.1.6
   H+ + 2 Pyruvate -> (S)-2-Acetolactate + CO2  (cytosol)
   Genes: k141_195_5 or k141_195_9 or k141_27_8 or k141_77_195 or k141_77_196 or (k141_109_29 and k141_109_30) or (k141_195_5 and k141_195_6) or (k141_195_5 and k141_77_196) or (k141_236_104 and k141_77_196) or (k141_77_195 and k141_77_196)

13. Ketol-acid reductoisomerase (2,3-dihydroxy-3-methylbutanoate), EC 1.1.1.383, 1.1.1.86
   (R)-2,3-Dihydroxy-3-methylbutanoate + NADP+ <-> (S)-2-Acetolactate + H+ + NADPH  (cytosol)
   Genes: k141_195_11

14. 3-hydroxyisobutyryl-CoA hydrolase, EC 3.1.2.4
   (S)-3-Hydroxyisobutyryl-CoA + H2O -> 3-Hydroxy-2-methylpropanoate + CoA + H+  (cytosol)
   Genes: k141_52_72

15. Dihydroxy-acid dehydratase (2,3-dihydroxy-3-methylbutanoate), EC 4.2.1.9
   (R)-2,3-Dihydroxy-3-methylbutanoate -> 3-Methyl-2-oxobutanoate + H2O  (cytosol)
   Genes: k141_187_112 or k141_195_8

16. IBHH
   2 methylbutyraldehyde + NADH <-> H+ + Isobutanol + NAD+  (cytosol)
   Genes: k141_117_57 or k141_153_1

17. 3-isopropylmalate dehydrogenase, EC 1.1.1.85
   3-Carboxy-2-hydroxy-4-methylpentanoate + NAD+ -> 3-Carboxy-4-methyl-2-oxopentanoate + H+ + NADH  (cytosol)
   Genes: k141_187_163 or k141_207_1 or k141_77_192

18. 2-Oxo-4-methyl-3-carboxypentanoate decarboxylation, EC 1.1.1.85
   3-Carboxy-4-methyl-2-oxopentanoate + H+ -> 4-Methyl-2-oxopentanoate + CO2  (cytosol)
   Genes: k141_207_1 or k141_77_192 (can also be spontaneous)

19. 3-isopropylmalate dehydratase, EC 4.2.1.33
   3-Carboxy-2-hydroxy-4-methylpentanoate <-> 2-Isopropylmaleate + H2O  (cytosol)
   Genes: k141_77_190 or k141_77_191 or (k141_77_190 and k141_77_191)

20. Isovaleryl CoA synthetase
   3-Methylbutanoic acid + ATP + CoA -> AMP + Isovaleryl-CoA + Diphosphate  (cytosol)
   Genes: k141_187_158

21. Methylmalonate semialdehyde dehydrogenase, EC 1.2.1.27
   2-Methyl-3-oxopropanoate + CoA + NAD+ -> CO2 + NADH + Propanoyl-CoA  (cytosol)
   Genes: k141_65_58

22. L-threonine deaminase, EC 4.3.1.19
   L-Threonine -> 2-Oxobutanoate + Ammonium  (cytosol)
   Genes: k141_143_68 or k141_162_49 or k141_187_149 or k141_195_9 or k141_77_195 or k141_77_196

23. Isoleucine biosynthesi step i
   2-Oxobutanoate + Hydroxy ethyl Thiamin diphosphate -> (S)-2-Aceto-2-hydroxybutanoate + Thiamine diphosphate  (cytosol)
   Genes: (k141_109_29 and k141_109_30) or (k141_195_5 and k141_195_6) or (k141_77_195 and k141_77_196)

Subsystem: Valine, leucine, and isoleucine metabolism